Reactions with no subsystem in [Eubacterium] sp. CAG:252 (metagenomic species pangenome msp_0158) (part 2 of 3)
Subsystem of Gut microbiome atlas model msp_0158, a genome-scale metabolic model of [Eubacterium] sp. CAG:252 (metagenomic species pangenome msp_0158). It holds 582 reactions.

189. Phosphatidylglycerol synthase (n-C16:1), EC 2.7.8.5
   Glycerol-3-phosphate + CDP-1,2-dihexadec-9-enoylglycerol <=> CMP + Phosphatidylglycerophosphate dihexadec-9-enoyl  (cytosol)

190. phosphatidylglycerol phosphate phosphatase (n-C16:1), EC 3.1.3.27
   H2O + Phosphatidylglycerophosphate dihexadec-9-enoyl => Phosphate + H+ + Phosphatidylglycerol dihexadec-9-enoyl  (cytosol)

191. Phosphatidylserine syntase (n-C16:1), EC 2.7.8.8
   L-Serine + CDP-1,2-dihexadec-9-enoylglycerol => CMP + H+ + phosphatidylserine dihexadec-9-enoyl  (cytosol)

192. Phosphatidylserine decarboxylase (n-C16:1), EC 4.1.1.65
   2 H+ + phosphatidylserine dihexadec-9-enoyl <=> CO2 + phosphatidylethanolamine dihexadec-9enoyl  (cytosol)

193. CDP-diacylglycerol synthetase (n-C18:1), EC 2.7.7.41
   CTP + 1,2-dioctadec-11-enoyl-sn-glycerol 3-phosphate <=> PPi + CDP-1,2-dioctadec-11-enoylglycerol  (cytosol)

194. Phosphatidylglycerol synthase (n-C18:1), EC 2.7.8.5
   Glycerol-3-phosphate + CDP-1,2-dioctadec-11-enoylglycerol <=> CMP + Phosphatidylglycerophosphate dioctadec-11-enoyl  (cytosol)

195. phosphatidylglycerol phosphate phosphatase (n-C18:1), EC 3.1.3.27
   H2O + Phosphatidylglycerophosphate dioctadec-11-enoyl => Phosphate + H+ + Phosphatidylglycerol dioctadec-11-enoyl  (cytosol)

196. Phosphatidylserine syntase (n-C18:1), EC 2.7.8.8
   L-Serine + CDP-1,2-dioctadec-11-enoylglycerol => CMP + H+ + phosphatidylserine dioctadec-11-enoyl  (cytosol)

197. Phosphatidylserine decarboxylase (n-C18:1), EC 4.1.1.65
   2 H+ + phosphatidylserine dioctadec-11-enoyl <=> CO2 + phosphatidylethanolamine dioctadec-11-enoyl  (cytosol)

198. ribonucleoside-triphosphate reductase (CTP) (flavodoxin)
   CTP + flavodoxin (reduced) <=> H2O + dCTP + flavodoxin (oxidized)  (cytosol)

199. flavodoxin reductase (NADPH), EC 1.18.1.2
   NADPH + H+ + flavodoxin (oxidized) <=> NADP + flavodoxin (reduced)  (cytosol)

200. ribonucleoside-triphosphate reductase (ATP) (flavodoxin)
   ATP + flavodoxin (reduced) <=> H2O + dATP + flavodoxin (oxidized)  (cytosol)

201. rxn90003, EC 2.7.2.3
   H+ + dATP + 3-Phosphoglycerate <=> dADP + 1,3-Bisphospho-D-glycerate  (cytosol)

202. rxn90002, EC 2.7.2.3
   H+ + 3-Phosphoglycerate + dGTP <=> 1,3-Bisphospho-D-glycerate + dGDP  (cytosol)

203. mevalonate kinase (ctp), EC 2.7.1.36
   CTP + Mevalonic acid => CDP + 5-phosphomevalonate  (cytosol)

204. phosphopantothenate-cysteine ligase, EC 6.3.2.5
   CTP + L-Cysteine + 4-phosphopantothenate => Phosphate + H+ + CDP + (R)-4'-Phosphopantothenoyl-L-cysteine  (cytosol)

205. D-Glucose-6-phosphate ketol-isomerase, EC 5.3.1.9
   D-glucose-6-phosphate <=> D-fructose-6-phosphate  (cytosol)

206. D-Mannose-6-phosphate ketol-isomerase, EC 5.3.1.8
   D-mannose-6-phosphate <=> D-fructose-6-phosphate  (cytosol)

207. ATP:D-fructose 6-phosphotransferase, EC 2.7.1.1, 2.7.1.4
   ATP + D-Fructose => ADP + D-fructose-6-phosphate  (cytosol)

208. trans-1,2-dihydrobenzene-1,2-diol:NADP+ oxidoreductase, EC 1.3.1.20
   NADP + trans-1,2-Dihydrobenzene-1,2-diol => NADPH + H+ + Catechol  (cytosol)

209. 6-Phospho-beta-D-glucosyl-(1,4)-D-gluxose glucohydrolase, EC 3.2.1.86
   H2O + cellobiose 6-phoshate => D-Glucose + D-glucose-6-phosphate  (cytosol)

210. Amylomaltase (maltohexaose), EC 2.4.1.25
   Maltose + Maltohexaose <=> D-Glucose + Maltoheptaose  (cytosol)

211. Glucokinase, EC 2.7.1.2
   ATP + D-Glucose => ADP + beta-D-Glucose 6-phosphate  (cytosol)

212. beta-glucosidase (methyl-alpha-D-glucoside), EC 3.2.1.21
   H2O + alpha-Methyl-D-glucoside <=> D-Glucose + Methanol  (cytosol)

213. beta-glucosidase, EC 3.2.1.21
   H2O + beta-Methylglucoside <=> D-Glucose + Methanol  (cytosol)

214. Hydorogen-peroxide:hydrogen-peroxide oxidoreductase, EC 1.11.1.6, 1.11.1.7
   H2O2 + Methanol => 2 H2O + Formaldehyde  (cytosol)

215. Protein-L-glutamate-O4-methyl-ester acylhydrolase, EC 3.1.1.61
   H2O + Protein glutamate methyl ester <=> H+ + Methanol + Protein glutamate  (cytosol)

216. S-Adenosyl-L-methionine:protein-L-glutamate O-methyltransferase, EC 2.1.1.80
   S-Adenosyl-L-methionine + Protein glutamate => S-Adenosyl-homocysteine + Protein glutamate methyl ester  (cytosol)

217. Glycerophosphodiester glycerophosphohydrolase, EC 3.1.4.46
   H2O + Glycerophosphodiester => Alcohol + Glycerol-3-phosphate  (cytosol)

218. thiol-containing-reductant:hydroperoxide oxidoreductase, EC 1.11.1.15
   H2O + Alcohol + R-S-S-R => 2 RSH + ROOH  (cytosol)

219. thiol-containing-reductant:hydroperoxide oxidoreductase, EC 1.11.1.15
   2 RSH + ROOH <=> H2O + ROH + R-S-S-R  (cytosol)

220. glycerol-3-phosphate acyltransferase (C12:0), EC 2.3.1.15
   Glycerol-3-phosphate + Dodecanoyl-ACP => ACP + 1-dodecanoyl-sn-glycerol 3-phosphate  (cytosol)

221. tetradecanoyl-ACP:[acyl-carrier-protein] transferase, EC 2.3.1.1
   CoA + Myristoyl-ACP <=> Myristoyl-CoA + ACP  (cytosol)

222. myristoyl-glycerol-3-phosphate O-acyltransferase, EC 2.3.1.15
   Glycerol-3-phosphate + Myristoyl-CoA => CoA + 1-tetradecanoyl-sn-glycerol 3-phosphate  (cytosol)

223. 1-tetradecanoyl-sn-glycerol 3-phosphate O-acyltransferase (n-C14:0), EC 2.3.1.51
   Myristoyl-ACP + 1-tetradecanoyl-sn-glycerol 3-phosphate => ACP + 1,2-ditetradecanoyl-sn-glycerol 3-phosphate  (cytosol)

224. 1-tetradec-7-enoyl-sn-glycerol 3-phosphate O-acyltransferase (n-C14:1), EC 2.3.1.51
   Tetradecenoyl-ACP + 1-tetradec-7-enoyl-sn-glycerol 3-phosphate <=> ACP + 1,2-ditetradec-7-enoyl-sn-glycerol 3-phosphate  (cytosol)

225. 1-octadec-7-enoyl-sn-glycerol 3-phosphate O-acyltransferase (n-C18:1), EC 2.3.1.51
   Octadecenoyl-ACP + 1-octadec-11-enoyl-sn-glycerol 3-phosphate <=> ACP + 1,2-dioctadec-11-enoyl-sn-glycerol 3-phosphate  (cytosol)

226. glycerol-3-phosphate acyltransferase (C14:1), EC 2.3.1.15
   Glycerol-3-phosphate + Tetradecenoyl-ACP <=> ACP + 1-tetradec-7-enoyl-sn-glycerol 3-phosphate  (cytosol)

227. glycerol-3-phosphate acyltransferase (C18:1), EC 2.3.1.15
   Glycerol-3-phosphate + Octadecenoyl-ACP <=> ACP + 1-octadec-11-enoyl-sn-glycerol 3-phosphate  (cytosol)

228. b-ketoacyl synthetase (Iso-C13:0), EC 2.3.1.41
   6 NADPH + 9 H+ + 3 Malonyl-acyl-carrierprotein- + Iso-C7:0 ACP <=> 3 H2O + 6 NADP + 3 CO2 + 3 ACP + Iso-C13:0 ACP  (cytosol)

229. b-ketoacyl synthetase (Iso-C14:0), EC 2.3.1.41
   8 NADPH + 12 H+ + 4 Malonyl-acyl-carrierprotein- + Iso-C6:0 ACP <=> 4 H2O + 8 NADP + 4 CO2 + 4 ACP + Iso-C14:0 ACP  (cytosol)

230. b-ketoacyl synthetase (Iso-C15:0), EC 2.3.1.41
   8 NADPH + 12 H+ + 4 Malonyl-acyl-carrierprotein- + Iso-C7:0 ACP <=> 4 H2O + 8 NADP + 4 CO2 + 4 ACP + iso-C15:0 ACP  (cytosol)

231. b-ketoacyl synthetase (C15:0), EC 2.3.1.41
   10 NADPH + 15 H+ + 5 Malonyl-acyl-carrierprotein- + Fatty Acid (n-C5:0 ACP) <=> 5 H2O + 10 NADP + 5 CO2 + 5 ACP + pentadecanoyl-ACP (n-C15:0ACP)  (cytosol)

232. b-ketoacyl synthetase (Iso-C16:0), EC 2.3.1.41
   10 NADPH + 15 H+ + 5 Malonyl-acyl-carrierprotein- + Iso-C6:0 ACP <=> 5 H2O + 10 NADP + 5 CO2 + 5 ACP + Iso-C16:0 ACP  (cytosol)

233. b-ketoacyl synthetase (Iso-C17:0), EC 2.3.1.41
   10 NADPH + 15 H+ + 5 Malonyl-acyl-carrierprotein- + Iso-C7:0 ACP <=> 5 H2O + 10 NADP + 5 CO2 + 5 ACP + Iso-C17:0 ACP  (cytosol)

234. b-ketoacyl synthetase (C17:0), EC 2.3.1.41
   12 NADPH + 18 H+ + 6 Malonyl-acyl-carrierprotein- + Fatty Acid (n-C5:0 ACP) <=> 6 H2O + 12 NADP + 6 CO2 + 6 ACP + heptadecanoyl-ACP (n-C17:0ACP)  (cytosol)

235. Lysophospholipase L1 (2-acylglycerophosphotidate, n-C18:1) (periplasm), EC 3.1.1.5
   H2O + 1-octadec-11-enoyl-sn-glycerol 3-phosphate => H+ + Glycerol-3-phosphate + octadecenoate  (cytosol)

236. glycerol-3-phosphate acyltransferase (C14:0), EC 2.3.1.15
   Glycerol-3-phosphate + Myristoyl-ACP => ACP + 1-tetradecanoyl-sn-glycerol 3-phosphate  (cytosol)

237. Lysophospholipase L1 (2-acylglycerophosphotidate, n-C14:0) (periplasm), EC 3.1.1.5
   H2O + 1-tetradecanoyl-sn-glycerol 3-phosphate => H+ + Glycerol-3-phosphate + Myristic acid  (cytosol)

238. glycerol-3-phosphate acyltransferase (C16:0), EC 2.3.1.15
   Glycerol-3-phosphate + Palmitoyl-ACP => ACP + 1-hexadecanoyl-sn-glycerol 3-phosphate  (cytosol)

239. 1-hexadecanoyl-sn-glycerol 3-phosphate O-acyltransferase (n-C16:0), EC 2.3.1.51
   Palmitoyl-ACP + 1-hexadecanoyl-sn-glycerol 3-phosphate => ACP + 1,2-dihexadecanoyl-sn-glycerol 3-phosphate  (cytosol)

240. Phosphatidate phosphatase (n-C16:0), EC 3.1.3.4
   H2O + 1,2-dihexadecanoyl-sn-glycerol 3-phosphate => Phosphate + H+ + 1,2-Diacyl-sn-glycerol dihexadecanoyl  (cytosol)

241. diacylglycerol kinase (n-C16:0), EC 2.7.1.107
   ATP + 1,2-Diacyl-sn-glycerol dihexadecanoyl => ADP + 1,2-dihexadecanoyl-sn-glycerol 3-phosphate  (cytosol)

242. Lysophospholipase L1 (2-acylglycerophosphotidate, n-C16:0) (periplasm), EC 3.1.1.5
   H2O + 1-hexadecanoyl-sn-glycerol 3-phosphate => H+ + Glycerol-3-phosphate + Palmitate  (cytosol)

243. glycerol-3-phosphate acyltransferase (C16:1), EC 2.3.1.15
   Glycerol-3-phosphate + Hexadecenoyl-ACP => ACP + 1-hexadec-9-enoyl-sn-glycerol 3-phosphate  (cytosol)

244. 1-hexadec-7-enoyl-sn-glycerol 3-phosphate O-acyltransferase (n-C16:1), EC 2.3.1.51
   Hexadecenoyl-ACP + 1-hexadec-9-enoyl-sn-glycerol 3-phosphate => ACP + 1,2-dihexadec-9-enoyl-sn-glycerol 3-phosphate  (cytosol)

245. Phosphatidate phosphatase (n-C16:1), EC 3.1.3.4
   H2O + 1,2-dihexadec-9-enoyl-sn-glycerol 3-phosphate => Phosphate + H+ + 1,2-Diacyl-sn-glycerol dihexadec-9-enoyl  (cytosol)

246. diacylglycerol kinase (n-C16:1), EC 2.7.1.107
   ATP + 1,2-Diacyl-sn-glycerol dihexadec-9-enoyl => ADP + 1,2-dihexadec-9-enoyl-sn-glycerol 3-phosphate  (cytosol)

247. Lysophospholipase L1 (2-acylglycerophosphotidate, n-C16:1) (periplasm), EC 3.1.1.5
   H2O + 1-hexadec-9-enoyl-sn-glycerol 3-phosphate => H+ + Glycerol-3-phosphate + hexadecenoate  (cytosol)

248. glycerol-3-phosphate acyltransferase (C18:0), EC 2.3.1.15
   Glycerol-3-phosphate + Octadecanoyl-ACP => ACP + 1-octadecanoyl-sn-glycerol 3-phosphate  (cytosol)

249. 1-octadecanoyl-sn-glycerol 3-phosphate O-acyltransferase (n-C18:0), EC 2.3.1.51
   Octadecanoyl-ACP + 1-octadecanoyl-sn-glycerol 3-phosphate => ACP + 1,2-dioctadecanoyl-sn-glycerol 3-phosphate  (cytosol)

250. Lysophospholipase L1 (2-acylglycerophosphotidate, n-C18:0) (periplasm), EC 3.1.1.5
   H2O + 1-octadecanoyl-sn-glycerol 3-phosphate => H+ + Glycerol-3-phosphate + ocdca  (cytosol)

251. palmitoyl-glycerol-3-phosphate O-acyltransferase, EC 2.3.1.15
   Glycerol-3-phosphate + Palmitoyl-CoA => CoA + 1-hexadecanoyl-sn-glycerol 3-phosphate  (cytosol)

252. palmitoyl-1-acylglycerol-3-phosphate O-acyltransferase, EC 2.3.1.51
   Palmitoyl-CoA + 1-hexadecanoyl-sn-glycerol 3-phosphate => CoA + 1,2-dihexadecanoyl-sn-glycerol 3-phosphate  (cytosol)

253. myristoyl-1-acylglycerol-3-phosphate O-acyltransferase, EC 2.3.1.51
   Myristoyl-CoA + 1-tetradecanoyl-sn-glycerol 3-phosphate => CoA + 1,2-ditetradecanoyl-sn-glycerol 3-phosphate  (cytosol)

254. Phosphatidate phosphatase (n-C14:0), EC 3.1.3.4
   H2O + 1,2-ditetradecanoyl-sn-glycerol 3-phosphate => Phosphate + H+ + 1,2-Diacyl-sn-glycerol ditetradecanoyl  (cytosol)

255. diacylglycerol kinase (n-C14:0), EC 2.7.1.107
   ATP + 1,2-Diacyl-sn-glycerol ditetradecanoyl => ADP + 1,2-ditetradecanoyl-sn-glycerol 3-phosphate  (cytosol)

256. Lysophospholipase L1 (2-acylglycerophosphotidate, n-C14:1) (periplasm), EC 3.1.1.5
   H2O + 1-tetradec-7-enoyl-sn-glycerol 3-phosphate => H+ + Glycerol-3-phosphate + tetradecenoate  (cytosol)

257. fatty-acid-CoA ligase (tetradecenoate transport via vectoral Co-A coupling), EC 6.2.1.3
   ATP + CoA + H+ + tetradecenoate => PPi + AMP + Tetradecenoyl-CoA  (cytosol)

258. Phosphatidate phosphatase (n-C18:1), EC 3.1.3.4
   H2O + 1,2-dioctadec-11-enoyl-sn-glycerol 3-phosphate => Phosphate + H+ + 1,2-Diacyl-sn-glycerol dioctadec-11-enoyl  (cytosol)

259. diacylglycerol kinase (n-C18:1), EC 2.7.1.107
   ATP + 1,2-Diacyl-sn-glycerol dioctadec-11-enoyl => ADP + 1,2-dioctadec-11-enoyl-sn-glycerol 3-phosphate  (cytosol)

260. Phosphatidate phosphatase (n-C14:1), EC 3.1.3.4
   H2O + 1,2-ditetradec-7-enoyl-sn-glycerol 3-phosphate => Phosphate + H+ + 1,2-Diacyl-sn-glycerol ditetradec-7-enoyl  (cytosol)

261. diacylglycerol kinase (n-C14:1), EC 2.7.1.107
   ATP + 1,2-Diacyl-sn-glycerol ditetradec-7-enoyl => ADP + 1,2-ditetradec-7-enoyl-sn-glycerol 3-phosphate  (cytosol)

262. 1-tetradecanoyl-sn-glycerol 3-phosphate O-acyltransferase (n-C12:0), EC 2.3.1.51
   Dodecanoyl-ACP + 1-dodecanoyl-sn-glycerol 3-phosphate => ACP + 1,2-didodecanoyl-sn-glycerol 3-phosphate  (cytosol)

263. Phosphatidate phosphatase (n-C12:0), EC 3.1.3.4
   H2O + 1,2-didodecanoyl-sn-glycerol 3-phosphate => Phosphate + H+ + 1,2-Diacyl-sn-glycerol didodecanoyl  (cytosol)

264. diacylglycerol kinase (n-C12:0), EC 2.7.1.107
   ATP + 1,2-Diacyl-sn-glycerol didodecanoyl => ADP + 1,2-didodecanoyl-sn-glycerol 3-phosphate  (cytosol)

265. Lysophospholipase L1 (2-acylglycerophosphotidate, n-C12:0) (periplasm), EC 3.1.1.5
   H2O + 1-dodecanoyl-sn-glycerol 3-phosphate => H+ + Glycerol-3-phosphate + ddca  (cytosol)

266. fatty-acid-CoA ligase (dodecanoate transport via vectoral Co-A coupling), EC 6.2.1.3
   ATP + CoA + H+ + ddca => PPi + AMP + Lauroyl-CoA  (cytosol)

267. Dethiobiotin:sulfur sulfurtransferase, EC 2.8.1.6
   2 S + Dethiobiotin => BIOT + H2S  (cytosol)

268. Biotin:apo-[acetyl-CoA:carbondioxide ligase (ADP-forming)] ligase, EC 6.3.4.15
   ATP + H+ + BIOT + Apo-[acetyl-CoA carboxylase] => PPi + AMP + Holo-[acetyl-CoA carboxylase]  (cytosol)

269. D-Galactose:NAD+ 1-oxidoreductase, EC 1.1.1.21
   NADH + Dulcose => NAD + 3 H+ + Galactose  (cytosol)

270. aldose-1-epimerase, EC 5.1.3.3
   beta D-Galactose <=> Galactose  (cytosol)

271. D-Galactose:NADP+ 1-oxidoreductase, EC 1.1.1.21
   NADPH + Dulcose => NADP + 3 H+ + Galactose  (cytosol)

272. sn-Glycero-3-phospho-1-inositol glycerophosphohydrolase, EC 3.1.4.44, 3.1.4.46
   H2O + sn-glycero-3-Phospho-1-inositol => Glycerol-3-phosphate + L-Inositol  (cytosol)

273. 5-Methyltetrahyfrofolate:(acceptor) oxidoreductase, EC 1.5.1.20, 1.7.99.5
   5-10-Methylenetetrahydrofolate + FADH2 <=> FAD + 5-Methyltetrahydrofolate  (cytosol)

274. S-(5-deoxy-D-ribos-5-yl)-L-homocysteine homocysteine-lyase, EC 4.4.1.21
   H2O + S-Ribosylhomocysteine => D-Ribose + Homocysteine  (cytosol)

275. N-D-ribosylpurine ribohydrolase, EC 3.2.2.1
   H2O + Nebularine <=> D-Ribose + Purine  (cytosol)

276. Purine nucleoside:orthophosphate ribosyltransferase, EC 2.4.2.1
   Phosphate + H+ + Nebularine <=> Purine + Ribose 1-phosphate  (cytosol)

277. Pyrimidine-nucleoside:orthophosphate alpha-D-ribosyltransferase, EC 2.4.2.2
   Phosphate + N-D-Ribosylpyrimidine <=> Pyrimidine + Ribose 1-phosphate  (cytosol)

278. citrate hydro-lyase, EC 4.2.1.3
   Citrate <=> Isocitrate  (cytosol)

279. Lactose 6-phosphate galactohydrolase, EC 3.2.1.23
   H2O + Lactose-6-phosphate => Phosphate + H+ + LACT  (cytosol)

280. Lactose galactohydrolase, EC 3.2.1.108, 3.2.1.23
   H2O + LACT => D-Glucose + Galactose  (cytosol)

281. butanoate:NAD+ delta2-oxidoreductase, EC 1.3.1.31
   NADH + H+ + 2-Butenoate => NAD + Butyrate  (cytosol)

282. N-Acyl-O-acetylneuraminate O-acetylesterase, EC 3.1.1.53
   H2O + N-Acetyl-O-acetylneuraminate => Acetate + H+ + Neu5Ac  (cytosol)

283. O-Acetylhomoserine succinate-lyase (adding cysteine), EC 2.5.1.48
   Selenocysteine + O-Acetylhomoserine <=> Acetate + H+ + Selenocystathionine  (cytosol)

284. Selenocystathionine Lysteine-lyase (deaminating), EC 4.4.1.1
   H2O + Selenocystathionine <=> NH3 + 2-Oxobutyrate + Selenocysteine  (cytosol)

285. 3-Hydroxy-2-methylpropanoate:NAD+ oxidoreductase, EC 1.1.1.31, 1.1.1.35
   NADH + H+ + 3-Oxo-2-methylpropanoate => NAD + 3-Hydroxyisobutyrate  (cytosol)

286. Pyrimidine-5'-nucleotide phosphoribo(deoxyribo)hydrolase, EC 3.2.2.10
   H2O + Pyrimidine 5'-nucleotide => 3 H+ + ribose-5-phosphate + Pyrimidine  (cytosol)

287. ATP:streptomycin 3''-adenylyltransferase, EC 2.7.7.47
   ATP + Streptomycin => PPi + 3''-Adenylylstreptomycin  (cytosol)

288. Shikimate:NADP+ 5-oxidoreductase, EC 1.1.1.25
   NADPH + H+ + 5-Dehydroshikimate => NADP + Shikimate  (cytosol)

289. O-Succinyl-L-homoserine succinate-lyase (adding cysteine), EC 2.5.1.48, 4.2.99.9
   Succinate + Cystathionine <=> L-Cysteine + O-Succinyl-L-homoserine  (cytosol)

290. L-Arabinono-1,5-lactone lactonohydrolase, EC 3.1.1.17
   H2O + L-Arabinono-1,5-lactone => H+ + L-Arabinonate  (cytosol)

291. Lactaldehyde:NAD+ 1-oxidoreductase, EC 1.1.1.21
   NADH + H+ + 2-Oxopropanal => NAD + Lactaldehyde  (cytosol)

292. Propane-1,2-diol:NAD+ 1-oxidoreductase, EC 1.1.1.21
   NADPH + H+ + Lactaldehyde => NADP + 1,2-Propanediol  (cytosol)

293. 5alpha-cholestan-3-one:NADP+ delta7-oxidoreductase, EC 1.3.1.22
   NADPH + H+ + Cholestenone => NADP + 5alpha-Cholestan-3-one  (cytosol)

294. Hydorogen-peroxide:hydrogen-peroxide oxidoreductase, EC 1.11.1.6
   3 O2 + 2 3-Hydroxyanthranilate => 3 H2O2 + Cinnavalininate  (cytosol)

295. 2-Acyl-sn-glycero-3-phosphocholine acylhydrolase, EC 3.1.1.5
   H2O + 3-Lysolecithin => Carboxylic acid + H+ + Glycerophosphocholine  (cytosol)

296. (R)-10-Hydroxystearate 10-hydro-lyase, EC 4.2.1.53
   H2O + Oleate => (R)-10-Hydroxystearate  (cytosol)

297. D-O-Phosphoserine phosphohydrolase, EC 3.1.3.3
   H2O + D-O-Phosphoserine => Phosphate + H+ + D-Serine  (cytosol)

298. 2-Propyn-1-al:NAD+ oxidoreductase, EC 1.2.1.3
   H2O + NAD + 2-Propyn-1-al => NADH + 2 H+ + Propynoate  (cytosol)

299. dTDPglucose 4-epimerase, EC 5.1.3.2
   dTDPglucose <=> dTDP-galactose  (cytosol)

300. 2-Acetolactate methylmutase, EC 5.4.99.3, 1.1.1.86
   2-Oxo-3-hydroxyisovalerate => ALCTT  (cytosol)

301. 3'-Ribonucleotide phosphohydrolase, EC 3.1.3.6
   H2O + 3'-Ribonucleotide => Phosphate + H+ + Ribonucleoside  (cytosol)

302. (2R,3S)-2,3-dimethylmalate hydro-lyase (dimethylmaleate-forming), EC 4.2.1.85
   (2R,3S)-2,3-Dimethylmalate <=> H2O + Dimethylmaleic acid  (cytosol)

303. 2,5-Dihydroxypyridine:oxygen 5,6-oxidoreductase, EC 1.13.11.9
   H2O + O2 + 2,5-Dihydroxypyridine => Formate + 2 H+ + Maleamate  (cytosol)

304. Formyl-L-methionyl peptide amidohydrolase, EC 3.5.1.88
   H2O + Formyl-L-methionyl peptide <=> Formate + H+ + Methionyl peptide  (cytosol)

305. Nucleoside-2',3'-cyclic-phosphate 3'-nucleotidohydrolase, EC 3.1.4.16
   H2O + 2',3'-Cyclic nucleotide => Nucleoside 3'-phosphate  (cytosol)

306. Galactosylglycerol galactohydrolase, EC 3.2.1.23
   H2O + Galactosylglycerol => Glycerol + Galactose  (cytosol)

307. (S,S)-Butane-2,3-diol:NAD+ oxidoreductase, EC 1.1.1.76
   NAD + (S,S)-2,3-Butanediol <=> NADH + H+ + (S)-Acetoin  (cytosol)

308. Digalactosylceramide galactohydrolase, EC 3.2.1.22
   H2O + Digalactosylceramide => Galactose + Cerebroside  (cytosol)

309. L-Glutaminyl-peptide gamma-gluramyltransferase (cyclizing), EC 2.3.2.5
   H+ + L-Glutaminyl-peptide => NH3 + 5-Oxoprolyl-peptide  (cytosol)

310. N-Acetylmuramoyl-Ala amidohydrolase, EC 3.5.1.28
   H2O + N-Acetylmuramoyl-Ala <=> L-Alanine + N-Acetyl-D-muramoate  (cytosol)

311. g-glutamyltransferase, EC 2.3.2.2
   L-Alanine + GSH <=> Cys-Gly + 5-L-Glutamyl-L-alanine  (cytosol)

312. N-Acetylmuramoyl-Ala amidohydrolase, EC 3.5.1.28
   H2O + N-Acetylmuramoyl-Ala <=> L-Alanine + N-Acetylmuramate  (cytosol)

313. O-Succinylbenzoyl-CoA 1,4-dihydroxy-2-naphthoate-lyase, EC 4.1.3.36
   Succinylbenzoyl-CoA => CoA + 1-4-Dihydroxy-2-naphthoate  (cytosol)

314. Trihexosylceramide N-acetylhexosaminohydrolase, EC 3.2.1.52
   H2O + Globoside => N-Acetyl-D-chondrosamine + Trihexosylceramide  (cytosol)

315. 3-Phospho-D-erythronate hydro-lyase, EC 4.2.1.11
   3-Phospho-D-erythronate <=> H2O + Phosphoenol-4-deoxy-3-tetrulosonate  (cytosol)

316. (S)-4-Amino-5-oxopentanoate:NADP+ 5-oxidoreductase, EC 1.2.1.41
   NADP + Phosphate + L-Glutamate1-semialdehyde <=> NADPH + L-Glutamyl 1-phosphate  (cytosol)

317. 3beta-hydroxy-4beta-methyl-5alpha-cholest-7-ene-4alpha-, EC 1.1.1.170
   NAD + 3beta-Hydroxy-4beta-methyl-5alpha-cholest-7-ene-4alpha-carboxylate <=> NADH + CO2 + 4alpha-Methyl-5alpha-cholest-7-en-3-one  (cytosol)

318. 3beta-hydroxy-4beta-methyl-5alpha-cholest-7-ene-4alpha-, EC 1.1.1.170
   NADP + 3beta-Hydroxy-4beta-methyl-5alpha-cholest-7-ene-4alpha-carboxylate <=> NADPH + CO2 + 4alpha-Methyl-5alpha-cholest-7-en-3-one  (cytosol)

319. Glycodeoxycholate amidohydrolase, EC 3.5.1.24
   H2O + Glycodeoxycholate <=> Glycine + Deoxycholate  (cytosol)

320. glycine-cleavage complex (lipoamide), mitochondrial, EC 1.4.4.2
   Glycine + H+ + Lipoamide <=> CO2 + S-aminomethyldihydrolipoamide  (cytosol)

321. acetyl-phosphate ammonia:thioredoxin disulfide, EC 1.21.4.2
   Phosphate + Glycine + 2 H+ + trdrd => H2O + NH3 + Acetylphosphate + trdox  (cytosol)

322. acetyl-phosphate methylamine:thioredoxin disulfide, EC 1.21.4.3
   H2O + Methanamine + Acetylphosphate + trdox <=> Phosphate + 2 H+ + Sarcosine + trdrd  (cytosol)

323. APSPTi, EC 1.8.4.10
   APS + trdrd => AMP + Sulfite + trdox  (cytosol)

324. peptide-L-methionine:thioredoxin-disulfide S-oxidoreductase, EC 1.8.4.11
   H2O + trdox + Peptide-L-methionine <=> trdrd + Peptide-L-methionine (S)-S-oxide  (cytosol)

325. cysteine synthase (Thiosulfate), EC 4.2.99.8, 2.5.1.47, 2.5.1.49
   H2S2O3 + O-Acetyl-L-serine + trdrd => Acetate + Sulfite + L-Cysteine + trdox  (cytosol)

326. L-methionine:thioredoxin-disulfide S-oxidoreductase, EC 1.8.4.11, 1.8.4.13
   H2O + L-Methionine + trdox <=> trdrd + L-Methionine (S)-S-oxide  (cytosol)

327. 2'-Deoxyribonucleoside diphosphate:oxidized-thioredoxin, EC 1.17.4.1
   trdrd + Ribonucleoside diphosphate => H2O + 2'-Deoxyribonucleoside diphosphate + trdox  (cytosol)

328. peptide-methionine:thioredoxin-disulfide S-oxidoreductase, EC 1.8.4.12
   H2O + trdox + Peptide-L-methionine <=> trdrd + Peptide-L-methionine (R)-S-oxide  (cytosol)

329. 2'-Deoxyribonucleoside triphosphate:oxydized-thioredoxin, EC 1.17.4.2
   Ribonucleoside triphosphate + trdrd => H2O + 2'-Deoxyribonucleoside triphosphate + trdox  (cytosol)

330. acetyl-phosphate trimethylamine:thioredoxin disulfide, EC 1.21.4.4
   Phosphate + 2 H+ + BET + trdrd => H2O + Acetylphosphate + (CH3)3N + trdox  (cytosol)

331. Taurodeoxycholate amidohydrolase, EC 3.5.1.24
   H2O + Taurodeoxycholate <=> Taurine + Deoxycholate  (cytosol)

332. 1-(1-Alkenyl)-sn-glycero-3-phosphocholine acylhydrolase, EC 3.1.1.5
   H2O + 1-Alkenylglycerophosphocholine => H+ + Glycerophosphocholine + Alkenate  (cytosol)

333. UDPgalactose:beta-D-galactosyl-1,4-N-acetyl-D-glucosamine, EC 2.4.1.87
   UDP-galactose + N-Acetyllactosamine <=> UDP + alpha-D-Galactosyl-1,3-beta-D-galactosyl-1,4-N-acetyl-D-glucosamine  (cytosol)

334. GDP-L-fucose:beta-D-galactosyl-N-acetyl-D-glucosaminyl-R, EC 2.4.1.65
   GDP-L-fucose + 1,3-beta-D-Galactosyl-N-acetyl-D-glucosaminyl-R <=> GDP + 1,3-beta-D-Galactosyl-(alpha-1,4-L-fucosyl)-N-acetyl-D-glucosaminyl- R  (cytosol)

335. UDPgalactose:beta-D-galactosyl-beta-1,4-N-acetyl-D-glucosaminyl-, EC 2.4.1.87
   UDP-galactose + beta-D-Galactosyl-beta-1,4-N-acetyl-D-glucosaminylglycopeptide <=> UDP + alpha-D-Galactosyl-1,3-D-galactosylbeta-1,4-N-acetyglucosaminyl- glycopeptide  (cytosol)

336. ATP:L-methione S-adenosyltransferase, EC 2.5.1.6
   H2O + ATP + Selenomethionine <=> Phosphate + PPi + Se-Adenosylselenomethionine  (cytosol)

337. dTDP-6-deoxy-L-mannose:NADP+ 4-oxidoreductase, EC 1.1.1.133
   NADPH + H+ + GDP-4-oxo-L-rhamnose => NADP + GDP-L-rhamnose  (cytosol)

338. rxn03282, EC 1.1.1.1
   NAD + 5beta-Cholestane-3alpha,7alpha,26-triol <=> NADH + H+ + 3alpha,7alpha-Dihydroxy-5beta-cholestan-26-al  (cytosol)

339. 3alpha,7alpha-Dihydroxy-5beta-cholestan-26-al:NAD+ oxidoreductase, EC 1.2.1.3
   H2O + NAD + 3alpha,7alpha-Dihydroxy-5beta-cholestan-26-al => NADH + 2 H+ + 3alpha,7alpha-Dihydroxy-5beta-cholestanate  (cytosol)

340. Se-Adenosylselenohomocysteine hydrolase, EC 3.3.1.1
   H2O + Se-Adenosylselenohomocysteine <=> Adenosine + Selenohomocysteine  (cytosol)

341. Bilirubin beta-diglucuronide glucuronosohydrolase, EC 3.2.1.31
   2 H2O + 4 H+ + Bilirubin-bisglucuronoside => 2 Glucuronate + D-Urobilinogen  (cytosol)

342. Bilirubin beta-diglucuronide glucuronosohydrolase, EC 1.-.-.-, 3.2.1.31
   2 H2O + 6 H+ + Bilirubin-bisglucuronoside + Donor <=> 2 Glucuronate + D-Urobilinogen + Oxidized donor  (cytosol)

343. Undecaprenyl-diphospho-N-acetylmuramoyl-(N-acetylglucosamine)-, EC 6.3.1.2
   ATP + NH3 + Undecaprenyl-diphospho-N-acetylmuramoyl--N-acetylglucosamine-L-ala-D-glu-meso-2-6-diaminopimeloyl-D-ala-D-ala => ADP + Phosphate + H+ + Undecaprenyl-diphospho-N-acetylmuramoyl-(N-acetylglucosamine)-L-alanyl-D-glutaminyl-meso-2,6-diaminopimeloyl-D-alanyl-D-alanine  (cytosol)

344. Gal-beta1->3GalNAc-beta1->4Gal-beta1->4Glc-beta1->1'Cer, EC 3.2.1.23
   H2O + GA1 => Galactose + GA2  (cytosol)

345. beta-D-Galactosyl-1,4-beta-D-glucosylceramide, EC 3.2.1.52
   H2O + GA2 => N-Acetyl-D-chondrosamine + LacCer  (cytosol)

346. Acylneuraminyl hydrolase, EC 3.2.1.18
   H2O + GQ1 => Neu5Ac + GT1b  (cytosol)

347. rxn03467, EC 3.2.1.18
   H2O + GT1b => Neu5Ac + GD1b  (cytosol)

348. rxn03548, EC 1.1.1.1
   trans-3-Chloro-2-propene-1-ol => 2 H+ + 3-Chloroallyl aldehyde  (cytosol)

349. ADPglucose:sn-glycerol-3-phosphate 2-beta-D-glucosyltransferase, EC 1.2.1.3
   H2O + 3-Chloroallyl aldehyde => 3 H+ + cis-3-Chloroacrylic acid  (cytosol)

350. rxn03549, EC 1.1.1.1
   cis-3-Chloro-2-propene-1-ol => 2 H+ + 3-Chloroallyl aldehyde  (cytosol)

351. trans-hexaprenyltranstransferase, EC 2.5.1.30
   Isopentenyldiphosphate + all-trans-Hexaprenyl diphosphate => PPi + all-trans-Heptaprenyl diphosphate  (cytosol)

352. rxn12008, EC 2.5.1.-
   Isopentenyldiphosphate + all-trans-Heptaprenyl diphosphate => PPi + Farnesylfarnesylgeraniol  (cytosol)

353. (E)-octaprenyl-diphosphate:isopentenyl-diphosphate, EC 2.5.1.11
   Isopentenyldiphosphate + Farnesylfarnesylgeraniol => PPi + Solanesyl diphosphate  (cytosol)

354. (E)-nonaprenyl-diphosphate:isopentenyl-diphosphatenonaprenyltranstransferase, EC 2.5.1.-
   Isopentenyldiphosphate + Solanesyl diphosphate => PPi + all trans Decaprenyl diphosphate  (cytosol)

355. di-trans,poly-cis-decaprenyl-diphosphate:isopentenyl-diphosphate, EC 2.5.1.31
   Isopentenyldiphosphate + all trans Decaprenyl diphosphate => PPi + Bactoprenyl diphosphate  (cytosol)

356. murein polymerizing transglycosylase 2 (three linked units)
   Undecaprenyl-diphospho-N-acetylmuramoyl--N-acetylglucosamine-L-ala-D-glu-meso-2-6-diaminopimeloyl-D-ala-D-ala + two linked disacharide pentapeptide murein units (uncrosslinked, middle of chain) <=> Bactoprenyl diphosphate + three linked disacharide pentapeptide murein units (uncrosslinked, middle of chain)  (cytosol)

357. murein crosslinking transpeptidase 1A:(A2pm->D-ala) (periplasm)
   three linked disacharide pentapeptide murein units (uncrosslinked, middle of chain) <=> 2 D-Alanine + three disacharide linked murein units (pentapeptide crosslinked tetrapeptide (A2pm->D-ala) tetrapeptide corsslinked tetrapeptide (A2pm->D-ala)) (middle of chain)  (cytosol)

358. murein D,D-carboxypeptidase (murein5px4p) (periplasm), EC 3.4.16.4
   H2O + two disacharide linked murein units, pentapeptide crosslinked tetrapeptide (A2pm->D-ala) (middle of chain) <=> D-Alanine + two disacharide linked murein units, tetrapeptide corsslinked tetrapeptide (A2pm->D-ala) (middle of chain)  (cytosol)

359. murein D,D-carboxypeptidase (murein5px4px4p) (periplasm), EC 3.4.16.4
   H2O + three disacharide linked murein units (pentapeptide crosslinked tetrapeptide (A2pm->D-ala) tetrapeptide corsslinked tetrapeptide (A2pm->D-ala)) (middle of chain) <=> D-Alanine + three disacharide linked murein units (tetrapeptide crosslinked tetrapeptide (A2pm->D-ala) & tetrapeptide corsslinked tetrapeptide (A2pm->D-ala)) (middle of chain)  (cytosol)

360. murein D,D-carboxypeptidase (murein5p5p) (periplasm), EC 3.4.16.4
   H2O + two linked disacharide pentapeptide murein units (uncrosslinked, middle of chain) <=> D-Alanine + two linked disacharide pentapeptide and tetrapeptide murein units (uncrosslinked, middle of chain)  (cytosol)

361. murein D,D-carboxypeptidase (murein5p4p) (periplasm), EC 3.4.16.4
   H2O + two linked disacharide pentapeptide and tetrapeptide murein units (uncrosslinked, middle of chain) <=> D-Alanine + two linked disacharide tetrapeptide murein units (uncrosslinked, middle of chain)  (cytosol)

362. murein D,D-carboxypeptidase (murein5p3p) (periplasm), EC 3.4.16.4
   H2O + two linked disacharide pentapeptide and tripeptide murein units (uncrosslinked, middle of chain) <=> D-Alanine + two linked disacharide tetrapeptide and tripeptide murein units (uncrosslinked, middle of chain)  (cytosol)

363. murein L,D-carboxypeptidase (murein4p4p) (periplasm), EC 3.4.17.13
   H2O + two linked disacharide tetrapeptide murein units (uncrosslinked, middle of chain) <=> D-Alanine + two linked disacharide tetrapeptide and tripeptide murein units (uncrosslinked, middle of chain)  (cytosol)

364. murein L,D-carboxypeptidase (murein4p3p) (periplasm), EC 3.4.17.13
   H2O + two linked disacharide tetrapeptide and tripeptide murein units (uncrosslinked, middle of chain) <=> D-Alanine + two linked disacharide tripeptide murein units (uncrosslinked, middle of chain)  (cytosol)

365. D-alanine-poly(phosphoribitol) ligase, EC 6.1.1.13
   45 ATP + 45 D-Alanine + Prenol-45n teichoic acid => 45 PPi + 45 AMP + Prenol-45n teichoic acid-alanine substituted  (cytosol)

366. Teichoic acid (D-alanine substituted) export, EC 3.6.3.40
   Prenol-45n teichoic acid-alanine substituted + Peptidoglycan polymer (n-1 subunits) => Undecaprenylphosphate + glycerol teichoic acid (n=45), linked, D-ala substituted  (cytosol)

367. murein D,D-endopeptidase (murein5px4p) (periplasm)
   H2O + two disacharide linked murein units, pentapeptide crosslinked tetrapeptide (A2pm->D-ala) (middle of chain) <=> two linked disacharide pentapeptide and tetrapeptide murein units (uncrosslinked, middle of chain)  (cytosol)

368. S-adenosyl-L-methionine:(E)-prop-1-ene-1,2,3-tricarboxylate, EC 2.1.1.144
   S-Adenosyl-L-methionine + trans-Aconitate => S-Adenosyl-homocysteine + (E)-3-(Methoxycarbonyl)pent-2-enedioate  (cytosol)

369. ferreirin:NADP+ oxidoreductase, EC 1.3.1.45
   NADPH + H+ + Dehydroferreirin <=> NADP + Ferreirin  (cytosol)

370. L-iditol:NAD+ 2-oxidoreductase, EC 1.1.1.14
   NADH + H+ + L-Sorbose => NAD + L-Iditol  (cytosol)

371. 5'-ribonucleotide phosphohydrolase, EC 3.1.3.5
   H2O + 5'-Ribonucleotide => Phosphate + H+ + Ribonucleoside  (cytosol)

372. Chloride:hydrogen-peroxide oxidoreductase, EC 1.11.1.10
   H2O2 + 2 Cl- + 2 RH <=> 2 H2O + 2 RCl  (cytosol)

373. Aldehyde:NAD+ oxidoreductase, EC 1.2.1.3
   H2O + NAD + RCHO => NADH + Carboxylic acid + 2 H+  (cytosol)

374. 3-Acylpyruvate acylhydrolase, EC 3.7.1.5
   H2O + 3-Acylpyruvate => Pyruvate + Carboxylic acid + H+  (cytosol)

375. Secondary_alcohol:NAD+ oxidoreductase, EC 1.1.1.1
   NADH + H+ + Ketone => NAD + Secondary alcohol  (cytosol)

376. Orthophosphoric-monoester phosphohydrolase (alkaline optimum), EC 3.1.3.1, 3.1.3.2
   H2O + Phosphate monoester => Phosphate + Alcohol + H+  (cytosol)

377. Dethiobiotin:sulfur sulfurtransferase, EC 2.8.1.6
   2 S-Adenosyl-L-methionine + S + Dethiobiotin => 2 L-Methionine + BIOT + 2 5'-Deoxyadenosine  (cytosol)

378. Formate acetyltransferase-glycine, EC 1.97.1.4
   S-Adenosyl-L-methionine + Dihydroflavodoxin + [Formate C-acetyltransferase]-glycine <=> L-Methionine + 5'-Deoxyadenosine + Flavodoxin semiquinone + [Formate C-acetyltransferase]-glycin-2-yl radical  (cytosol)

379. L-Histidinal:NAD+ oxidoreductase, EC 1.1.1.23
   2 NADH + H+ + L-Histidine => H2O + 2 NAD + L-Histidinal  (cytosol)

380. 2-Lysophosphatidylcholine acylhydrolase, EC 3.1.1.5
   2 H2O + Lecithin => 2 Carboxylic acid + 2 H+ + Glycerophosphocholine  (cytosol)

381. (S)-2-Hydroxy-acid:oxygen 2-oxidoreductase, EC 1.1.3.15
   O2 + (S)-2-Hydroxyacid => H2O2 + 2-Oxo acid  (cytosol)

382. rxn05778, EC 1.4.1.1, 1.4.1.2, 1.4.1.3, 1.4.1.4, 1.4.1.5, 1.4.1.7, 1.4.1.8, 1.4.1.9, 1.4.1.10, 1.4.1.12, 1.4.1.15, 1.4.1.19, 1.4.1.20
   NADH + NH3 + 2-Oxo acid => H2O + NAD + alpha-Amino acid  (cytosol)

383. rxn05779, EC 1.4.1.1, 1.4.1.2, 1.4.1.3, 1.4.1.4, 1.4.1.5, 1.4.1.7, 1.4.1.8, 1.4.1.9, 1.4.1.10, 1.4.1.12, 1.4.1.15, 1.4.1.19, 1.4.1.20
   NADPH + NH3 + 2-Oxo acid => H2O + NADP + alpha-Amino acid  (cytosol)

384. L-Ornithine:2-oxo-acid aminotransferase, EC 2.6.1.13
   Ornithine + 2-Oxo acid <=> H+ + L-Glutamate5-semialdehyde + L-Amino acid  (cytosol)

385. glutamate-5-semialdehyde dehydrogenase, EC 1.2.1.41
   NADH + L-Glutamyl 5-phosphate <=> NAD + Phosphate + L-Glutamate5-semialdehyde  (cytosol)

386. triacylglycerol acylhydrolase, EC 3.1.1.3, 3.1.1.34, 3.1.1.79
   H2O + Triglyceride => Carboxylic acid + H+ + 1,2-Diacyl-sn-glycerol  (cytosol)

387. 1,2-Diacyl-sn-glycerol acylhydrolase, EC 3.1.1.3
   H2O + 1,2-Diacyl-sn-glycerol => Carboxylic acid + H+ + 2-Glyceride  (cytosol)